A KEGG organism pathway
Organism: Vitis vinifera (wine grape) (Eukaryotes > Plants > Eudicots > Grape family)
Derived from the reference map by orthology, which does not show that the pathway is active here.

Reaction sequence 1
1. Pyruvate => (S)-2-Acetolactate. (S)-2-Acetolactate + CO2 <=> 2 Pyruvate (R00226, EC 2.2.1.6). Catalysed by acetolactate synthase I/II/III large subunit: 100243927, 100246801, 100259979, 104882139; acetolactate synthase I/III small subunit: 100256605, 100261174.
2. (S)-2-Acetolactate <=> 3-Hydroxy-3-methyl-2-oxobutanoic acid (R05071, EC 1.1.1.86). Catalysed by ketol-acid reductoisomerase: 100262542.
3. 3-Hydroxy-3-methyl-2-oxobutanoic acid => (R)-2,3-Dihydroxy-3-methylbutanoate. (R)-2,3-Dihydroxy-3-methylbutanoate + NADP+ <=> 3-Hydroxy-3-methyl-2-oxobutanoic acid + NADPH + H+ (R04440, EC 1.1.1.86). Catalysed by ketol-acid reductoisomerase: 100262542.
* Alternative to steps 2-3: (S)-2-Acetolactate => (R)-2,3-Dihydroxy-3-methylbutanoate. (R)-2,3-Dihydroxy-3-methylbutanoate + NADP+ <=> (S)-2-Acetolactate + NADPH + H+ (R04439, EC 1.1.1.86). Catalysed by ketol-acid reductoisomerase: 100262542.
4. (R)-2,3-Dihydroxy-3-methylbutanoate => 3-Methyl-2-oxobutanoic acid. (R)-2,3-Dihydroxy-3-methylbutanoate <=> 3-Methyl-2-oxobutanoic acid + H2O (R04441, EC 4.2.1.9). Catalysed by dihydroxy-acid dehydratase: 100242520.
5. 3-Methyl-2-oxobutanoic acid <=> L-Valine. L-Valine + 2-Oxoglutarate <=> 3-Methyl-2-oxobutanoic acid + L-Glutamate (R01214, EC 2.6.1.42). Catalysed by branched-chain amino acid aminotransferase: 100260903, 100266106, 100853545.
6. New starting compound: 2-Oxobutanoate => (S)-2-Aceto-2-hydroxybutanoate. Pyruvate + 2-Oxobutanoate <=> (S)-2-Aceto-2-hydroxybutanoate + CO2 (R08648, EC 2.2.1.6). Catalysed by acetolactate synthase I/II/III large subunit: 100243927, 100246801, 100259979, 104882139; acetolactate synthase I/III small subunit: 100256605, 100261174.
7. (S)-2-Aceto-2-hydroxybutanoate <=> (R)-3-Hydroxy-3-methyl-2-oxopentanoate (R05069, EC 1.1.1.86). Catalysed by ketol-acid reductoisomerase: 100262542.
8. (R)-3-Hydroxy-3-methyl-2-oxopentanoate => (R)-2,3-Dihydroxy-3-methylpentanoate. (R)-2,3-Dihydroxy-3-methylpentanoate + NADP+ <=> (R)-3-Hydroxy-3-methyl-2-oxopentanoate + NADPH + H+ (R05068, EC 1.1.1.86). Catalysed by ketol-acid reductoisomerase: 100262542.
9. (R)-2,3-Dihydroxy-3-methylpentanoate => (S)-3-Methyl-2-oxopentanoic acid. (R)-2,3-Dihydroxy-3-methylpentanoate <=> (S)-3-Methyl-2-oxopentanoic acid + H2O (R05070, EC 4.2.1.9). Catalysed by dihydroxy-acid dehydratase: 100242520.
10. (S)-3-Methyl-2-oxopentanoic acid <=> L-Isoleucine. L-Isoleucine + 2-Oxoglutarate <=> (S)-3-Methyl-2-oxopentanoic acid + L-Glutamate (R02199, EC 2.6.1.42). Catalysed by branched-chain amino acid aminotransferase: 100260903, 100266106, 100853545.

Reaction sequence 2
1. L-Aspartate => 4-Phospho-L-aspartate. ATP + L-Aspartate <=> ADP + 4-Phospho-L-aspartate (R00480, EC 2.7.2.4). Catalysed by aspartate kinase: 100260089, 100267777; bifunctional aspartokinase / homoserine dehydrogenase 1: 100258602.
2. 4-Phospho-L-aspartate => L-Aspartate 4-semialdehyde. L-Aspartate 4-semialdehyde + Orthophosphate + NADP+ <=> 4-Phospho-L-aspartate + NADPH + H+ (R02291, EC 1.2.1.11). Catalysed by aspartate-semialdehyde dehydrogenase: 100245641.
3. L-Aspartate 4-semialdehyde => (2S,4S)-4-Hydroxy-2,3,4,5-tetrahydrodipicolinate. L-Aspartate 4-semialdehyde + Pyruvate <=> (2S,4S)-4-Hydroxy-2,3,4,5-tetrahydrodipicolinate + H2O (R10147, EC 4.3.3.7). Catalysed by 4-hydroxy-tetrahydrodipicolinate synthase: 100262665.
4. (2S,4S)-4-Hydroxy-2,3,4,5-tetrahydrodipicolinate => 2,3,4,5-Tetrahydrodipicolinate. 2,3,4,5-Tetrahydrodipicolinate + NAD+ + H2O <=> (2S,4S)-4-Hydroxy-2,3,4,5-tetrahydrodipicolinate + NADH + H+ (R04198, EC 1.17.1.8). Catalysed by 4-hydroxy-tetrahydrodipicolinate reductase: 100268085. Alternatively: 2,3,4,5-Tetrahydrodipicolinate + NADP+ + H2O <=> (2S,4S)-4-Hydroxy-2,3,4,5-tetrahydrodipicolinate + NADPH + H+ (R04199, EC 1.17.1.8). Catalysed by 4-hydroxy-tetrahydrodipicolinate reductase: 100268085.
5. 2,3,4,5-Tetrahydrodipicolinate => LL-2,6-Diaminoheptanedioate. LL-2,6-Diaminoheptanedioate + 2-Oxoglutarate <=> 2,3,4,5-Tetrahydrodipicolinate + L-Glutamate + H2O (R07613, EC 2.6.1.83). Catalysed by LL-diaminopimelate aminotransferase: 100244650, 100253830, 100267796, 132252513.
6. LL-2,6-Diaminoheptanedioate <=> meso-2,6-Diaminoheptanedioate (R02735, EC 5.1.1.7). Catalysed by diaminopimelate epimerase: 100241380.
7. meso-2,6-Diaminoheptanedioate => L-Lysine. meso-2,6-Diaminoheptanedioate <=> L-Lysine + CO2 (R00451, EC 4.1.1.20). Catalysed by diaminopimelate decarboxylase: 100247076, 100265358.

Reaction sequence 3
1. 5-Phospho-alpha-D-ribose 1-diphosphate => 1-(5-Phospho-D-ribosyl)-ATP. 1-(5-Phospho-D-ribosyl)-ATP + Diphosphate <=> ATP + 5-Phospho-alpha-D-ribose 1-diphosphate (R01071, EC 2.4.2.17). Catalysed by ATP phosphoribosyltransferase: 100256118.
2. 1-(5-Phospho-D-ribosyl)-ATP => Phosphoribosyl-AMP. 1-(5-Phospho-D-ribosyl)-ATP + H2O <=> Phosphoribosyl-AMP + Diphosphate (R04035, EC 3.6.1.31). Catalysed by phosphoribosyl-AMP cyclohydrolase / phosphoribosyl-ATP pyrophosphohydrolase: 100258301.
3. Phosphoribosyl-AMP => 5-(5-Phospho-D-ribosylaminoformimino)-1-(5-phosphoribosyl)-imidazole-4-carboxamide. Phosphoribosyl-AMP + H2O <=> 5-(5-Phospho-D-ribosylaminoformimino)-1-(5-phosphoribosyl)-imidazole-4-carboxamide (R04037, EC 3.5.4.19). Catalysed by phosphoribosyl-AMP cyclohydrolase / phosphoribosyl-ATP pyrophosphohydrolase: 100258301.
4. 5-(5-Phospho-D-ribosylaminoformimino)-1-(5-phosphoribosyl)-imidazole-4-carboxamide <=> N-(5'-Phospho-D-1'-ribulosylformimino)-5-amino-1-(5''-phospho-D-ribosyl)-4-imidazolecarboxamide (R04640, EC 5.3.1.16). Catalysed by phosphoribosylformimino-5-aminoimidazole carboxamide ribotide isomerase: 100251095.
5. N-(5'-Phospho-D-1'-ribulosylformimino)-5-amino-1-(5''-phospho-D-ribosyl)-4-imidazolecarboxamide => D-erythro-1-(Imidazol-4-yl)glycerol 3-phosphate. N-(5'-Phospho-D-1'-ribulosylformimino)-5-amino-1-(5''-phospho-D-ribosyl)-4-imidazolecarboxamide + L-Glutamine <=> D-erythro-1-(Imidazol-4-yl)glycerol 3-phosphate + 1-(5'-Phosphoribosyl)-5-amino-4-imidazolecarboxamide + L-Glutamate (R04558, EC 4.3.2.10). Catalysed by imidazole glycerol-phosphate synthase: 100262276.
6. D-erythro-1-(Imidazol-4-yl)glycerol 3-phosphate => 3-(Imidazol-4-yl)-2-oxopropyl phosphate. D-erythro-1-(Imidazol-4-yl)glycerol 3-phosphate <=> 3-(Imidazol-4-yl)-2-oxopropyl phosphate + H2O (R03457, EC 4.2.1.19). Catalysed by imidazoleglycerol-phosphate dehydratase: 100264953.
7. 3-(Imidazol-4-yl)-2-oxopropyl phosphate => L-Histidinol phosphate. L-Histidinol phosphate + 2-Oxoglutarate <=> 3-(Imidazol-4-yl)-2-oxopropyl phosphate + L-Glutamate (R03243, EC 2.6.1.9). Catalysed by histidinol-phosphate aminotransferase: 100241697, 100255576.
8. L-Histidinol phosphate => L-Histidinol. L-Histidinol phosphate + H2O <=> L-Histidinol + Orthophosphate (R03013, EC 3.1.3.15). Catalysed by inositol-phosphate phosphatase / L-galactose 1-phosphate phosphatase / histidinol-phosphatase: 100260677.
9. L-Histidinol => L-Histidinal. L-Histidinol + NAD+ <=> L-Histidinal + NADH + H+ (R03012, EC 1.1.1.23). Catalysed by histidinol dehydrogenase: 100253086.
10. L-Histidinal => L-Histidine. L-Histidinal + H2O + NAD+ <=> L-Histidine + NADH + H+ (R01163, EC 1.1.1.23). Catalysed by histidinol dehydrogenase: 100253086.

Reaction sequence 4 (genes listed for only part of it)
1. L-Aspartate => 4-Phospho-L-aspartate. Reaction R00480 (100260089, 100267777, 100258602), as in step 1 of reaction sequence 2.
2. 4-Phospho-L-aspartate => L-Aspartate 4-semialdehyde. Reaction R02291 (100245641), as in step 2 of reaction sequence 2.
3. L-Aspartate 4-semialdehyde => L-Homoserine. L-Homoserine + NAD+ <=> L-Aspartate 4-semialdehyde + NADH + H+ (R01773, EC 1.1.1.3). Catalysed by bifunctional aspartokinase / homoserine dehydrogenase 1: 100258602. Alternatively: L-Homoserine + NADP+ <=> L-Aspartate 4-semialdehyde + NADPH + H+ (R01775, EC 1.1.1.3). Catalysed by bifunctional aspartokinase / homoserine dehydrogenase 1: 100258602.
4. L-Homoserine => O-Succinyl-L-homoserine. Reaction R01777. No gene is listed for this step.
5. O-Succinyl-L-homoserine => L-Cystathionine. O-Succinyl-L-homoserine + L-Cysteine <=> L-Cystathionine + Succinate (R03260, EC 2.5.1.48). Catalysed by cystathionine gamma-synthase: 100267880.
6. From the product of step 3: L-Homoserine => O-Phospho-L-homoserine. ATP + L-Homoserine <=> ADP + O-Phospho-L-homoserine (R01771, EC 2.7.1.39). Catalysed by homoserine kinase: 100262039.
7. O-Phospho-L-homoserine => L-Cystathionine. O-Phospho-L-homoserine + L-Cysteine <=> L-Cystathionine + Orthophosphate (R13363, EC 2.5.1.160). Catalysed by plant cystathionine gamma-synthase: 100267880.
8. L-Cystathionine => L-Homocysteine. L-Cystathionine + H2O <=> L-Homocysteine + Ammonia + Pyruvate (R01286, EC 4.4.1.13). Catalysed by cysteine-S-conjugate beta-lyase: 100260731.
9. L-Homocysteine => L-Methionine. 5-Methyltetrahydropteroyltri-L-glutamate + L-Homocysteine <=> Tetrahydropteroyltri-L-glutamate + L-Methionine (R04405, EC 2.1.1.14). Catalysed by 5-methyltetrahydropteroyltriglutamate--homocysteine methyltransferase: 100242762, 100248500.

Reaction sequence 5
1. Phosphoenolpyruvate + D-Erythrose 4-phosphate => 2-Dehydro-3-deoxy-D-arabino-heptonate 7-phosphate. Phosphoenolpyruvate + D-Erythrose 4-phosphate + H2O <=> 2-Dehydro-3-deoxy-D-arabino-heptonate 7-phosphate + Orthophosphate (R01826, EC 2.5.1.54). Catalysed by 3-deoxy-7-phosphoheptulonate synthase: 100233115, 100251487, 100258475.
2. 2-Dehydro-3-deoxy-D-arabino-heptonate 7-phosphate => 3-Dehydroquinate. 2-Dehydro-3-deoxy-D-arabino-heptonate 7-phosphate <=> 3-Dehydroquinate + Orthophosphate (R03083, EC 4.2.3.4). Catalysed by 3-dehydroquinate synthase: 100266137.
3. 3-Dehydroquinate => 3-Dehydroshikimate. 3-Dehydroquinate <=> 3-Dehydroshikimate + H2O (R03084, EC 4.2.1.10). Catalysed by 3-dehydroquinate dehydratase / shikimate dehydrogenase: 100242676, 100243536, 100248678, 100253776.
4. 3-Dehydroshikimate => Shikimate. Shikimate + NADP+ <=> 3-Dehydroshikimate + NADPH + H+ (R02413, EC 1.1.1.25). Catalysed by 3-dehydroquinate dehydratase / shikimate dehydrogenase: 100242676, 100243536, 100248678, 100253776.
5. Shikimate => Shikimate 3-phosphate. ATP + Shikimate <=> ADP + Shikimate 3-phosphate (R02412, EC 2.7.1.71). Catalysed by shikimate kinase: 100244261, 100262762.
6. Shikimate 3-phosphate => 5-O-(1-Carboxyvinyl)-3-phosphoshikimate. Phosphoenolpyruvate + Shikimate 3-phosphate <=> Orthophosphate + 5-O-(1-Carboxyvinyl)-3-phosphoshikimate (R03460, EC 2.5.1.19). Catalysed by 3-phosphoshikimate 1-carboxyvinyltransferase: 100232912.
7. 5-O-(1-Carboxyvinyl)-3-phosphoshikimate => Chorismate. 5-O-(1-Carboxyvinyl)-3-phosphoshikimate <=> Chorismate + Orthophosphate (R01714, EC 4.2.3.5). Catalysed by chorismate synthase: 100241015, 100245054.

Reaction sequence 6
1. Chorismate => Anthranilate. Chorismate + Ammonia <=> Anthranilate + Pyruvate + H2O (R00985, EC 4.1.3.27). Catalysed by anthranilate synthase component I: 100255399, 100262156; anthranilate synthase component II: 100257728. Alternatively: Chorismate + L-Glutamine <=> Anthranilate + Pyruvate + L-Glutamate (R00986, EC 4.1.3.27). Catalysed by anthranilate synthase component I: 100255399, 100262156; anthranilate synthase component II: 100257728.
2. Anthranilate => N-(5-Phospho-D-ribosyl)anthranilate. N-(5-Phospho-D-ribosyl)anthranilate + Diphosphate <=> Anthranilate + 5-Phospho-alpha-D-ribose 1-diphosphate (R01073, EC 2.4.2.18). Catalysed by anthranilate phosphoribosyltransferase: 100252445, 100255305.
3. N-(5-Phospho-D-ribosyl)anthranilate <=> 1-(2-Carboxyphenylamino)-1-deoxy-D-ribulose 5-phosphate (R03509, EC 5.3.1.24). Catalysed by phosphoribosylanthranilate isomerase: 100255311.
4. 1-(2-Carboxyphenylamino)-1-deoxy-D-ribulose 5-phosphate => Indoleglycerol phosphate. 1-(2-Carboxyphenylamino)-1-deoxy-D-ribulose 5-phosphate <=> Indoleglycerol phosphate + CO2 + H2O (R03508, EC 4.1.1.48). Catalysed by indole-3-glycerol phosphate synthase: 100251045.
5. Indoleglycerol phosphate => L-Tryptophan. L-Serine + Indoleglycerol phosphate <=> L-Tryptophan + D-Glyceraldehyde 3-phosphate + H2O (R02722, EC 4.2.1.20). Catalysed by tryptophan synthase alpha chain: 100252844; tryptophan synthase beta chain: 100250414, 100264166; tryptophan synthase beta chain: 100261704.

Reaction sequence 7
1. L-Glutamate => N-Acetyl-L-glutamate. Acetyl-CoA + L-Glutamate <=> CoA + N-Acetyl-L-glutamate (R00259, EC 2.3.1.1). Catalysed by glutamate N-acetyltransferase / amino-acid N-acetyltransferase: 100253362; amino-acid N-acetyltransferase: 100854039.
2. N-Acetyl-L-glutamate => N-Acetyl-L-glutamate 5-phosphate. ATP + N-Acetyl-L-glutamate <=> ADP + N-Acetyl-L-glutamate 5-phosphate (R02649, EC 2.7.2.8). Catalysed by acetylglutamate kinase: 100252493.
3. N-Acetyl-L-glutamate 5-phosphate => N-Acetyl-L-glutamate 5-semialdehyde. N-Acetyl-L-glutamate 5-semialdehyde + Orthophosphate + NADP+ <=> N-Acetyl-L-glutamate 5-phosphate + NADPH + H+ (R03443, EC 1.2.1.38). Catalysed by N-acetyl-gamma-glutamyl-phosphate reductase: 100255475.
4. N-Acetyl-L-glutamate 5-semialdehyde => N-Acetylornithine. N-Acetylornithine + 2-Oxoglutarate <=> N-Acetyl-L-glutamate 5-semialdehyde + L-Glutamate (R02283, EC 2.6.1.11). Catalysed by acetylornithine aminotransferase: 100242776, 100264460.
5. N-Acetylornithine => L-Ornithine. N-Acetylornithine + H2O <=> Acetate + L-Ornithine (R00669, EC 3.5.1.14, 3.5.1.16). Catalysed by acetylornithine deacetylase: 100252374; aminoacylase: 100257526, 100260562. Alternatively: N-Acetylornithine + L-Glutamate <=> L-Ornithine + N-Acetyl-L-glutamate (R02282, EC 2.3.1.35). Catalysed by glutamate N-acetyltransferase / amino-acid N-acetyltransferase: 100253362.

Reaction sequence 8
1. Glycerone phosphate <=> D-Glyceraldehyde 3-phosphate. D-Glyceraldehyde 3-phosphate <=> Glycerone phosphate (R01015, EC 5.3.1.1). Catalysed by triosephosphate isomerase (TIM): 100248352, 100260576, 100263345.
2. D-Glyceraldehyde 3-phosphate <=> 3-Phospho-D-glyceroyl phosphate. D-Glyceraldehyde 3-phosphate + Orthophosphate + NAD+ <=> 3-Phospho-D-glyceroyl phosphate + NADH + H+ (R01061, EC 1.2.1.12). Catalysed by glyceraldehyde 3-phosphate dehydrogenase (phosphorylating): 100233024, 100242264, 100264789, 100265689.
3. 3-Phospho-D-glyceroyl phosphate <=> 3-Phospho-D-glycerate. ATP + 3-Phospho-D-glycerate <=> ADP + 3-Phospho-D-glyceroyl phosphate (R01512, EC 2.7.2.3). Catalysed by phosphoglycerate kinase: 100243165, 100244419, 100249576.
4. 3-Phospho-D-glycerate <=> 2-Phospho-D-glycerate. 2-Phospho-D-glycerate <=> 3-Phospho-D-glycerate (R01518, EC 5.4.2.11, 5.4.2.12). Catalysed by 2,3-bisphosphoglycerate-dependent phosphoglycerate mutase: 100245371; 2,3-bisphosphoglycerate-independent phosphoglycerate mutase: 100245007; 2,3-bisphosphoglycerate-dependent phosphoglycerate mutase: 100853988.
5. 2-Phospho-D-glycerate <=> Phosphoenolpyruvate. 2-Phospho-D-glycerate <=> Phosphoenolpyruvate + H2O (R00658, EC 4.2.1.11). Catalysed by enolase 1/2/3: 100242642, 100254950, 100256026, 100265663.
6. Phosphoenolpyruvate => Pyruvate. ATP + Pyruvate <=> ADP + Phosphoenolpyruvate (R00200, EC 2.7.1.40). Catalysed by pyruvate kinase: 100244565, 100246052, 100246758, 100247244, 100255318, 100255934, 100256253, 100257566, 100261276, 100262029, 100265797, 100267318, 100853352.

Reaction sequence 9
1. D-Fructose 6-phosphate + D-Glyceraldehyde 3-phosphate <=> D-Erythrose 4-phosphate + D-Xylulose 5-phosphate (R01067, EC 2.2.1.1). Catalysed by transketolase: 100248004, 100262551.
2. D-Erythrose 4-phosphate + D-Fructose 6-phosphate <=> Sedoheptulose 7-phosphate + D-Glyceraldehyde 3-phosphate. Sedoheptulose 7-phosphate + D-Glyceraldehyde 3-phosphate <=> D-Erythrose 4-phosphate + D-Fructose 6-phosphate (R08575, EC 2.2.1.2). Catalysed by transaldolase: 100247241, 100257422.
3. Sedoheptulose 7-phosphate + D-Glyceraldehyde 3-phosphate <=> D-Ribose 5-phosphate + D-Xylulose 5-phosphate (R01641, EC 2.2.1.1). Catalysed by transketolase: 100248004, 100262551.
4. D-Xylulose 5-phosphate <=> D-Ribulose 5-phosphate. D-Ribulose 5-phosphate <=> D-Xylulose 5-phosphate (R01529, EC 5.1.3.1). Catalysed by ribulose-phosphate 3-epimerase: 100242409, 100267206.
5. D-Ribulose 5-phosphate <=> D-Ribose 5-phosphate. D-Ribose 5-phosphate <=> D-Ribulose 5-phosphate (R01056, EC 5.3.1.6). Catalysed by ribose 5-phosphate isomerase A: 100240835, 100247460, 100257096, 100264080.

Reaction sequence 10
1. Oxaloacetate + Acetyl-CoA => Citrate. Citrate + CoA <=> Acetyl-CoA + H2O + Oxaloacetate (R00351, EC 2.3.3.1). Catalysed by citrate synthase: 100255795, 100261432.
2. Citrate => Isocitrate. Citrate <=> cis-Aconitate + H2O (R01325, EC 4.2.1.3). Catalysed by aconitate hydratase: 100242027, 100253811, 100256776. Then: Isocitrate <=> cis-Aconitate + H2O (R01900, EC 4.2.1.3). Catalysed by aconitate hydratase: 100242027, 100253811, 100256776. Alternatively: Citrate <=> Isocitrate (R01324, EC 4.2.1.3). Catalysed by aconitate hydratase: 100242027, 100253811, 100256776.
3. Isocitrate => 2-Oxoglutarate. Isocitrate + NADP+ <=> Oxalosuccinate + NADPH + H+ (R01899, EC 1.1.1.42). Catalysed by isocitrate dehydrogenase: 100243260, 100249290, 100261578. Then: Oxalosuccinate <=> 2-Oxoglutarate + CO2 (R00268, EC 1.1.1.42). Catalysed by isocitrate dehydrogenase: 100243260, 100249290, 100261578. Alternatively: Isocitrate + NADP+ <=> 2-Oxoglutarate + CO2 + NADPH + H+ (R00267, EC 1.1.1.42). Catalysed by isocitrate dehydrogenase: 100243260, 100249290, 100261578. Alternatively: Isocitrate + NAD+ <=> 2-Oxoglutarate + CO2 + NADH + H+ (R00709, EC 1.1.1.41). Catalysed by isocitrate dehydrogenase (NAD+): 100242228, 100253697, 100263635.

Reaction sequence 11
1. Chorismate <=> Prephenate (R01715, EC 5.4.99.5). Catalysed by chorismate mutase: 100261098, 100263367, 100266283.
2. Prephenate => L-Arogenate. Oxaloacetate + L-Arogenate <=> L-Aspartate + Prephenate (R01731, EC 2.6.1.78). Catalysed by bifunctional aspartate aminotransferase and glutamate/aspartate-prephenate aminotransferase: 100245826, 104882479. Alternatively: L-Arogenate + 2-Oxoglutarate <=> Prephenate + L-Glutamate (R07276, EC 2.6.1.79). Catalysed by bifunctional aspartate aminotransferase and glutamate/aspartate-prephenate aminotransferase: 100245826, 104882479.
3. L-Arogenate => L-Phenylalanine. L-Arogenate <=> L-Phenylalanine + H2O + CO2 (R00691, EC 4.2.1.51, 4.2.1.91). Catalysed by arogenate/prephenate dehydratase: 100245060, 100245164, 100265426, 100267022.

Reaction sequence 12
1. 3-Phospho-D-glycerate <=> 3-Phosphonooxypyruvate. 3-Phospho-D-glycerate + NAD+ <=> 3-Phosphonooxypyruvate + NADH + H+ (R01513, EC 1.1.1.95). Catalysed by D-3-phosphoglycerate dehydrogenase / 2-oxoglutarate reductase: 100241666, 100259056, 100260655.
2. 3-Phosphonooxypyruvate <=> O-Phospho-L-serine. O-Phospho-L-serine + 2-Oxoglutarate <=> 3-Phosphonooxypyruvate + L-Glutamate (R04173, EC 2.6.1.52). Catalysed by phosphoserine aminotransferase: 100854216.
3. O-Phospho-L-serine => L-Serine. O-Phospho-L-serine + H2O <=> L-Serine + Orthophosphate (R00582, EC 3.1.3.3). Catalysed by phosphoserine phosphatase: 100251806.

Reaction sequence 13
1. L-Glutamate => L-Glutamyl 5-phosphate. ATP + L-Glutamate <=> ADP + L-Glutamyl 5-phosphate (R00239, EC 2.7.2.11). Catalysed by delta-1-pyrroline-5-carboxylate synthetase: P5CS (100232881), 100266504.
2. L-Glutamyl 5-phosphate => L-Glutamate 5-semialdehyde. L-Glutamate 5-semialdehyde + Orthophosphate + NADP+ <=> L-Glutamyl 5-phosphate + NADPH + H+ (R03313, EC 1.2.1.41). Catalysed by delta-1-pyrroline-5-carboxylate synthetase: P5CS, 100266504.
3. L-Glutamate 5-semialdehyde => (S)-1-Pyrroline-5-carboxylate. L-Glutamate 5-semialdehyde <=> (S)-1-Pyrroline-5-carboxylate + H2O (R03314). Non-enzymatic.
4. (S)-1-Pyrroline-5-carboxylate => L-Proline. L-Proline + NADP+ <=> (S)-1-Pyrroline-5-carboxylate + NADPH + H+ (R01251, EC 1.5.1.2). Catalysed by pyrroline-5-carboxylate reductase: 100852984.

Reaction sequence 14
1. Carbamoyl phosphate + L-Ornithine => L-Citrulline. Carbamoyl phosphate + L-Ornithine <=> Orthophosphate + L-Citrulline (R01398, EC 2.1.3.3). Catalysed by ornithine carbamoyltransferase: 100243725.
2. L-Citrulline + L-Aspartate => N-(L-Arginino)succinate. ATP + L-Citrulline + L-Aspartate <=> AMP + Diphosphate + N-(L-Arginino)succinate (R01954, EC 6.3.4.5). Catalysed by argininosuccinate synthase: 100266261.
3. N-(L-Arginino)succinate => L-Arginine + Fumarate. N-(L-Arginino)succinate <=> Fumarate + L-Arginine (R01086, EC 4.3.2.1). Catalysed by argininosuccinate lyase: 100262660.

Reaction sequence 15
1. L-Serine => O-Acetyl-L-serine. L-Serine + Acetyl-CoA <=> O-Acetyl-L-serine + CoA (R00586, EC 2.3.1.30). Catalysed by serine O-acetyltransferase: 100233047, SERAT (100246391), 100260128, 100264650.
2. O-Acetyl-L-serine + Hydrogen sulfide => L-Cysteine. O-Acetyl-L-serine + Hydrogen sulfide <=> L-Cysteine + Acetate (R00897, EC 2.5.1.47). Catalysed by cysteine synthase: 100233046, 100241908, 100247043, 100252170, 100260099, 100264196, 100854639, 100854804, 109121422; L-3-cyanoalanine synthase/ cysteine synthase: 100255091.

Reaction sequence 16
1. Chorismate => Prephenate. Reaction R01715 (100261098, 100263367, 100266283), as in step 1 of reaction sequence 11.
2. Prephenate => Phenylpyruvate. Prephenate <=> Phenylpyruvate + H2O + CO2 (R01373, EC 4.2.1.51, 4.2.1.91). Catalysed by arogenate/prephenate dehydratase: 100245060, 100245164, 100265426, 100267022.
3. Phenylpyruvate => L-Phenylalanine. L-Phenylalanine + 2-Oxoglutarate <=> Phenylpyruvate + L-Glutamate (R00694, EC 2.6.1.1, 2.6.1.9). Catalysed by aspartate aminotransferase, chloroplastic: 100242364; histidinol-phosphate aminotransferase: 100241697, 100255576; aspartate aminotransferase, cytoplasmic: 100256163, 100268005; aspartate aminotransferase, mitochondrial: 100243028, 100254127; bifunctional aspartate aminotransferase and glutamate/aspartate-prephenate aminotransferase: 100245826, 104882479.

Reaction sequence 17 (genes listed for only part of it)
1. Pyruvate => (R)-2-Methylmalate. Reaction R07399. No gene is listed for this step.
2. (R)-2-Methylmalate => 2-Methylmaleate. (R)-2-Methylmalate <=> 2-Methylmaleate + H2O (R03896, EC 4.2.1.35). Catalysed by 3-isopropylmalate/(R)-2-methylmalate dehydratase large subunit: 100251128, 100251885; 3-isopropylmalate/(R)-2-methylmalate dehydratase small subunit: 100241307.
3. 2-Methylmaleate => D-erythro-3-Methylmalate. 2-Methylmaleate + H2O <=> D-erythro-3-Methylmalate (R03898, EC 4.2.1.35). Catalysed by 3-isopropylmalate/(R)-2-methylmalate dehydratase large subunit: 100251128, 100251885; 3-isopropylmalate/(R)-2-methylmalate dehydratase small subunit: 100241307.
4. D-erythro-3-Methylmalate => 2-Oxobutanoate. 2-Oxobutanoate + CO2 + NADH + H+ <=> D-erythro-3-Methylmalate + NAD+ (R00994, EC 1.1.1.85). Catalysed by 3-isopropylmalate dehydrogenase: 100259968.

Further reactions
* N-Acetyl-L-citrulline => L-Citrulline. N-Acetyl-L-citrulline + H2O <=> Acetate + L-Citrulline (R09107, EC 3.5.1.16). Catalysed by acetylornithine deacetylase: 100252374.
* L-Threonine => 2-Oxobutanoate. L-Threonine <=> 2-Oxobutanoate + Ammonia (R00996, EC 4.3.1.19). Catalysed by threonine dehydratase: 100248644.
* L-Methionine => S-Adenosyl-L-methionine. Orthophosphate + Diphosphate + S-Adenosyl-L-methionine <=> ATP + L-Methionine + H2O (R00177, EC 2.5.1.6). Catalysed by S-adenosylmethionine synthetase: METK5 (100243560), METK2 (100244176), METK3 (100245243), METK4 (100251171), METK1 (100263678).
* L-Arginine => L-Ornithine + Urea. L-Arginine + H2O <=> L-Ornithine + Urea (R00551, EC 3.5.3.1). Catalysed by arginase: 100245397.
* O-Phospho-L-homoserine => L-Threonine. O-Phospho-L-homoserine + H2O <=> L-Threonine + Orthophosphate (R01466, EC 4.2.3.1). Catalysed by threonine synthase: 100257746, 100266217.
* D-Fructose 6-phosphate <=> D-Fructose 1,6-bisphosphate. ATP + D-Fructose 6-phosphate <=> ADP + D-Fructose 1,6-bisphosphate (R00756, EC 2.7.1.11). Catalysed by 6-phosphofructokinase 1: 100242301, 100242517, 100243946, 100245746, 100251605, 100853702.
* D-Fructose 1,6-bisphosphate <=> D-Glyceraldehyde 3-phosphate. D-Fructose 1,6-bisphosphate <=> Glycerone phosphate + D-Glyceraldehyde 3-phosphate (R01068, EC 4.1.2.13). Catalysed by fructose-bisphosphate aldolase, class I: 100245998, 100262354, 100265177, 100267988, 100852851.
* 3-(4-Hydroxyphenyl)pyruvate => L-Tyrosine. L-Tyrosine + 2-Oxoglutarate <=> 3-(4-Hydroxyphenyl)pyruvate + L-Glutamate (R00734, EC 2.6.1.1, 2.6.1.9). Catalysed by aspartate aminotransferase, chloroplastic: 100242364; histidinol-phosphate aminotransferase: 100241697, 100255576; aspartate aminotransferase, cytoplasmic: 100256163, 100268005; aspartate aminotransferase, mitochondrial: 100243028, 100254127; bifunctional aspartate aminotransferase and glutamate/aspartate-prephenate aminotransferase: 100245826, 104882479.
* L-Arogenate => L-Tyrosine. L-Arogenate + NADP+ <=> L-Tyrosine + CO2 + NADPH + H+ (R00733, EC 1.3.1.78). Catalysed by arogenate dehydrogenase (NADP+), plant: 100241212, 100248082, 100251480, 100263817, 104877397.
* D-Ribose 5-phosphate => 5-Phospho-alpha-D-ribose 1-diphosphate. ATP + D-Ribose 5-phosphate <=> AMP + 5-Phospho-alpha-D-ribose 1-diphosphate (R01049, EC 2.7.6.1). Catalysed by ribose-phosphate pyrophosphokinase: 100244506, 100260851.
* 3-Methyl-2-oxobutanoic acid => alpha-Isopropylmalate. alpha-Isopropylmalate + CoA <=> Acetyl-CoA + 3-Methyl-2-oxobutanoic acid + H2O (R01213, EC 2.3.3.13). Catalysed by 2-isopropylmalate synthase: 100249820.
* alpha-Isopropylmalate => (2R,3S)-3-Isopropylmalate. (2R,3S)-3-Isopropylmalate <=> alpha-Isopropylmalate (R10170, EC 4.2.1.33). Catalysed by 3-isopropylmalate/(R)-2-methylmalate dehydratase large subunit: 100251128, 100251885; 3-isopropylmalate/(R)-2-methylmalate dehydratase small subunit: 100241307.
* (2R,3S)-3-Isopropylmalate => 4-Methyl-2-oxopentanoate. (2R,3S)-3-Isopropylmalate + NAD+ <=> 4-Methyl-2-oxopentanoate + CO2 + NADH + H+ (R10052, EC 1.1.1.85). Catalysed by 3-isopropylmalate dehydrogenase: 100259968.
* L-Aspartate <=> Oxaloacetate. L-Aspartate + 2-Oxoglutarate <=> Oxaloacetate + L-Glutamate (R00355, EC 2.6.1.1). Catalysed by aspartate aminotransferase, chloroplastic: 100242364; aspartate aminotransferase, cytoplasmic: 100256163, 100268005; aspartate aminotransferase, mitochondrial: 100243028, 100254127.
* L-Aspartate => L-Asparagine. ATP + L-Aspartate + L-Glutamine + H2O <=> AMP + Diphosphate + L-Asparagine + L-Glutamate (R00578, EC 6.3.5.4). Catalysed by asparagine synthase (glutamine-hydrolysing): 100241610, 132254094.
* L-Glutamate => L-Glutamine. ATP + L-Glutamate + Ammonia <=> ADP + Orthophosphate + L-Glutamine (R00253, EC 6.3.1.2). Catalysed by glutamine synthetase: 100242605, GS1 (100246404), 100249247, 100261413, GS (100266191).
* L-Threonine <=> Glycine. L-Threonine <=> Glycine + Acetaldehyde (R00751, EC 4.1.2.48). Catalysed by threonine aldolase: 100265578.
* Glycine <=> L-Serine. 5,10-Methylenetetrahydrofolate + Glycine + H2O <=> Tetrahydrofolate + L-Serine (R00945, EC 2.1.2.1). Catalysed by glycine hydroxymethyltransferase: 100241225, 100243424, 100245411, 100248779, 100250728, 100261289, 100267713.
* L-Serine => Pyruvate. L-Serine <=> Pyruvate + Ammonia (R00220, EC 4.3.1.19). Catalysed by threonine dehydratase: 100248644.
* 2-Oxoglutarate <=> L-Glutamate. L-Alanine + 2-Oxoglutarate <=> Pyruvate + L-Glutamate (R00258, EC 2.6.1.2). Catalysed by alanine transaminase: 100241156; glutamate--glyoxylate aminotransferase: 100261274.
* (S)-1-Pyrroline-5-carboxylate => L-Proline. L-Proline + NAD+ <=> (S)-1-Pyrroline-5-carboxylate + NADH + H+ (R01248, EC 1.5.1.2). Catalysed by pyrroline-5-carboxylate reductase: 100852984.
* O-Phospho-L-serine => L-Cysteine. O-Phospho-L-serine + Hydrogen sulfide <=> L-Cysteine + Orthophosphate (R07274, EC 2.5.1.47). Catalysed by cysteine synthase: 100233046, 100241908, 100247043, 100252170, 100260099, 100264196, 100854639, 100854804, 109121422.
* O-Acetyl-L-serine => S-Sulfo-L-cysteine. O-Acetyl-L-serine + Thiosulfate <=> S-Sulfo-L-cysteine + Acetate (R03132, EC 2.5.1.144). Catalysed by S-sulfo-L-cysteine synthase (O-acetyl-L-serine-dependent): 100267217.
* L-Histidinol => L-Histidine. L-Histidinol + 2 NAD+ + H2O <=> L-Histidine + 2 NADH + 2 H+ (R01158, EC 1.1.1.23). Catalysed by histidinol dehydrogenase: 100253086.
* L-Leucine <=> 4-Methyl-2-oxopentanoate. L-Leucine + 2-Oxoglutarate <=> 4-Methyl-2-oxopentanoate + L-Glutamate (R01090, EC 2.6.1.42). Catalysed by branched-chain amino acid aminotransferase: 100260903, 100266106, 100853545.

Other genes on the map
* 100246868: glutamate synthase 1 [NADH], chloroplastic isoform X1 [K00264; EC 1.4.1.14]

Name of this pathway: Biosynthesis of amino acids - Vitis vinifera (wine grape)
KEGG pathway vvi01230
Class: Pathway map

This map presents a modular architecture of the biosynthesis pathways of twenty amino acids, which may be viewed as consisting of the core part and its extensions. The core part is the KEGG module for conversion of three-carbon compounds from glyceraldehyde-3P to pyruvate, together with the pathways around serine and glycine. This KEGG module is the most conserved one in the KEGG MODULE database and is found in almost all the completely sequenced genomes. The extensions are the pathways containing the reaction modules RM001, RM033, RM032, and RM002 for biosynthesis of branched-chain amino acids (left) and basic amino acids (bottom), and the pathways for biosynthesis of histidine and aromatic amino acids (top right). It is interesting to note that the so-called essential amino acids that cannot be synthesized in human and other organisms generally appear in these extensions. Furthermore, the bottom extension of basic amino acids appears to be most divergent containing multiple pathways for lysine biosynthesis and multiple gene sets for arginine biosynthesis.

Modules complete in this genome
* Lysine biosynthesis, DAP aminotransferase pathway, aspartate => lysine (M00527)
* Valine/isoleucine biosynthesis, pyruvate => valine / 2-oxobutanoate => isoleucine (M00019)
* Serine biosynthesis, glycerate-3P => serine (M00020)
* Cysteine biosynthesis, serine => cysteine (M00021)
* Shikimate pathway, phosphoenolpyruvate + erythrose-4P => chorismate (M00022)
* Tryptophan biosynthesis, chorismate => tryptophan (M00023)
* Histidine biosynthesis, PRPP => histidine (M00026)
* Ornithine biosynthesis, glutamate => ornithine (M00028)
* Tyrosine biosynthesis, chorismate => arogenate => tyrosine (M00040)
* Citrate cycle, first carbon oxidation, oxaloacetate => 2-oxoglutarate (M00010)
* Glycolysis, core module involving three-carbon compounds (M00002)
* PRPP biosynthesis, ribose-5P => PRPP (M00005)
* Pentose phosphate pathway, non-oxidative phase, fructose-6P => ribose-5P (M00007)
* Proline biosynthesis, glutamate => proline (M00015)
* Methionine biosynthesis, aspartate => homoserine => methionine (M00017)
* Threonine biosynthesis, aspartate => homoserine => threonine (M00018)
* Isoleucine biosynthesis, threonine => 2-oxobutanoate => isoleucine (M00570)
* Leucine biosynthesis, 2-oxoisovalerate => 2-oxoisocaproate (M00432)
* Arginine biosynthesis, ornithine => arginine (M00844)
* Phenylalanine biosynthesis, chorismate => arogenate => phenylalanine (M00910)
